Path2Models BMID000000140776: Methane metabolism
Organism: Lactobacillus acidophilus (strain 30SC)
19 reactions and 46 genes.
The model assigns no subsystems; reactions are grouped by the KEGG pathway of their KEGG reaction, so a group may be only a fragment of its pathway. Arrows are two-way because the pipeline did not curate directions.

- D-fructofuranose 1,6-bisphosphate(4-) <=> D-glyceraldehyde 3-phosphate + glycerone phosphate in the intracellular. D-fructose-1,6-bisphosphate D-glyceraldehyde-3-phosphate-lyase (glycerone-phosphate-forming) (EC 4.1.2.13), encoded by LAC30SC_08645 or MetaCyc_GHOY_1699_MONOMER.
- 3-phospho-D-glycerate <=> 2-phospho-D-glycerate in the intracellular. 2-Phospho-D-glycerate 2,3-phosphomutase (EC 5.4.2.1, 5.4.2.4), encoded by LAC30SC_00230 or LAC30SC_00880 or LAC30SC_01670 or LAC30SC_01685 or LAC30SC_02560 or LAC30SC_04120 or LAC30SC_05670 or LAC30SC_05750 or LAC30SC_09085 or LAC30SC_10025 or MetaCyc_GHOY_47_MONOMER or MetaCyc_GHOY_346_MONOMER or MetaCyc_GHOY_349_MONOMER or MetaCyc_GHOY_546_MONOMER or MetaCyc_GHOY_547_MONOMER or MetaCyc_GHOY_858_MONOMER or MetaCyc_GHOY_1148_MONOMER or MetaCyc_GHOY_1164_MONOMER or MetaCyc_GHOY_1795_MONOMER or MetaCyc_GHOY_1983_MONOMER or MetaCyc_GHOY_183_MONOMER.
- H2O + phosphoenolpyruvate <=> 2-phospho-D-glycerate in the intracellular. 2-phospho-D-glycerate hydro-lyase (phosphoenolpyruvate-forming) (EC 4.2.1.11), encoded by LAC30SC_02650 or LAC30SC_04490 or MetaCyc_GHOY_563_MONOMER or MetaCyc_GHOY_925_MONOMER.
- H(+) + 2-phospho-D-glycerate + ADP <=> D-glycerate + ATP in the intracellular. ATP:(R)-glycerate 2-phosphotransferase (EC 2.7.1.165, 2.7.1.31), encoded by MetaCyc_GHOY_764_MONOMER.
- H(+) + D-fructofuranose 1,6-bisphosphate(4-) + ADP <=> ATP + beta-D-fructofuranose 6-phosphate(2-) in the intracellular. ATP:D-fructose-6-phosphate 1-phosphotransferase (EC 2.7.1.11), encoded by LAC30SC_04805 or MetaCyc_GHOY_982_MONOMER.
- H2O + D-fructofuranose 1,6-bisphosphate(4-) <=> beta-D-fructofuranose 6-phosphate(2-) + phosphate in the intracellular. D-Fructose-1,6-bisphosphate 1-phosphohydrolase (EC 3.1.3.11), encoded by LAC30SC_04805 or MetaCyc_GHOY_744_MONOMER.
- CoA + acetyl phosphate(2-) <=> acetyl-CoA(4-) + phosphate in the intracellular. acetyl-CoA:phosphate acetyltransferase (EC 2.3.1.8), encoded by LAC30SC_03535 or MetaCyc_GHOY_747_MONOMER.
- acetyl-CoA(4-) + glyoxylate <=> (S)-malyl-CoA in the intracellular. (3S)-3-carboxy-3-hydroxypropanoyl-CoA glyoxylate-lyase (acetyl-CoA-forming) (EC 4.1.3.24), no gene assigned.
- CoA + ATP + (S)-malate <=> (S)-malyl-CoA + ADP + phosphate in the intracellular. (S)-Malate:CoA ligase (ADP-forming) (EC 6.2.1.9), no gene assigned.
- H(+) + CO(2) + reduced ferredoxin + acetyl-CoA(4-) <=> CoA + oxidized ferredoxin + pyruvate in the intracellular. pyruvate:ferredoxin 2-oxidoreductase (CoA-acetylating) (EC 1.2.7.-, 1.2.7.1), no gene assigned.
- H2O + pyruvate + ATP <=> 2 H(+) + AMP + phosphoenolpyruvate + phosphate in the intracellular. ATP:pyruvate,water phosphotransferase (EC 2.7.9.2), encoded by LAC30SC_04810.
- H(+) + oxaloacetate + phosphate <=> CO(2) + H2O + phosphoenolpyruvate in the intracellular. phosphate:oxaloacetate carboxy-lyase (adding phosphate;phosphoenolpyruvate-forming) (EC 4.1.1.31), encoded by LAC30SC_05825 or LAC30SC_02435.
- formate + NAD(+) <=> NADH(2-) + CO(2) in the intracellular. Formate:NAD+ oxidoreductase (EC 1.2.1.2), encoded by MetaCyc_GHOY_969_MONOMER.
- H(+) + NADH(2-) + oxaloacetate <=> NAD(+) + (S)-malate in the intracellular. (S)-malate:NAD+ oxidoreductase (EC 1.1.1.299, 1.1.1.37, 1.1.1.38), encoded by MetaCyc_GHOY_940_MONOMER.
- acetyl phosphate(2-) + ADP <=> acetate + ATP in the intracellular. ATP:acetate phosphotransferase (EC 2.7.2.1, 2.7.2.15), encoded by LAC30SC_02415 or LAC30SC_03720 or LAC30SC_10185 or MetaCyc_GHOY_520_MONOMER or MetaCyc_GHOY_781_MONOMER or MetaCyc_GHOY_2009_MONOMER.
- formaldehyde + glutathione <=> S-(hydroxymethyl)glutathione(1-) in the intracellular. S-(hydroxymethyl)glutathione synthase (EC 4.4.1.22), no gene assigned.
- (6R)-5,10-methylenetetrahydrofolate + H2O + glycine <=> L-serine + (6S)-5,6,7,8-tetrahydrofolate in the intracellular. 5,10-Methylenetetrahydrofolate:glycine hydroxymethyltransferase (EC 2.1.2.1), encoded by LAC30SC_01210 or MetaCyc_GHOY_251_MONOMER.
- H2O + glycine + 5,10-methylenetetrahydromethanopterin(3-) <=> L-serine + 5,6,7,8-tetrahydromethanopterin(3-) in the intracellular. 5,10-methylenetetrahydromethanopterin:glycine hydroxymethyltransferase (EC 2.1.2.-, 2.1.2.1), encoded by LAC30SC_01210.
- L-serine + glyoxylate <=> glycine + 3-hydroxypyruvate in the intracellular. L-Serine:glyoxylate aminotransferase (EC 2.6.1.45), encoded by LAC30SC_01210.

Genes: LAC30SC_08645, MetaCyc_GHOY_1699_MONOMER, LAC30SC_02650, LAC30SC_04490, MetaCyc_GHOY_563_MONOMER, MetaCyc_GHOY_925_MONOMER, LAC30SC_00230, LAC30SC_00880, LAC30SC_01670, LAC30SC_01685, LAC30SC_02560, LAC30SC_04120, LAC30SC_05670, LAC30SC_05750, LAC30SC_09085, LAC30SC_10025, MetaCyc_GHOY_47_MONOMER, MetaCyc_GHOY_346_MONOMER, MetaCyc_GHOY_349_MONOMER, MetaCyc_GHOY_546_MONOMER, MetaCyc_GHOY_547_MONOMER, MetaCyc_GHOY_858_MONOMER, MetaCyc_GHOY_1148_MONOMER, MetaCyc_GHOY_1164_MONOMER, MetaCyc_GHOY_1795_MONOMER, MetaCyc_GHOY_1983_MONOMER, MetaCyc_GHOY_183_MONOMER, LAC30SC_04805, MetaCyc_GHOY_982_MONOMER, LAC30SC_01210, MetaCyc_GHOY_251_MONOMER, LAC30SC_03535, MetaCyc_GHOY_747_MONOMER, LAC30SC_02415, LAC30SC_03720, LAC30SC_10185, MetaCyc_GHOY_520_MONOMER, MetaCyc_GHOY_781_MONOMER, MetaCyc_GHOY_2009_MONOMER, LAC30SC_05825, LAC30SC_02435, LAC30SC_04810, MetaCyc_GHOY_744_MONOMER, MetaCyc_GHOY_940_MONOMER, MetaCyc_GHOY_969_MONOMER, MetaCyc_GHOY_764_MONOMER